A KEGG organism pathway
Organism: Rattus norvegicus (rat) (Eukaryotes > Animals > Mammals > Rodents) (part 12 of 15)
Genes are placed on KEGG's reference pathway by orthology. The organism may not use every step.

Further reactions:
* D-Gal alpha 1->6D-Gal alpha 1->6D-Glucose <=> D-Galactose. D-Gal alpha 1->6D-Gal alpha 1->6D-Glucose + H2O <=> D-Galactose + Melibiose (R05549, EC 3.2.1.22). Catalysed by alpha-galactosidase: Gla.
* Raffinose <=> Stachyose. Stachyose + H2O <=> Raffinose + D-Galactose (R03634, EC 3.2.1.22). Catalysed by alpha-galactosidase: Gla.
* 1-Alkyl-2-acylglycerol <=> 1-Alkyl-2-acylglycerophosphoethanolamine. CDP-ethanolamine + 1-Alkyl-2-acylglycerol <=> CMP + 1-Alkyl-2-acylglycerophosphoethanolamine (R06364, EC 2.7.8.1). Catalysed by ethanolaminephosphotransferase: Selenoi; choline/ethanolamine phosphotransferase: Cept1.
* sn-Glycerol 3-phosphate <=> Glycerone phosphate. sn-Glycerol 3-phosphate + NAD+ <=> Glycerone phosphate + NADH + H+ (R00842, EC 1.1.1.8). Catalysed by glycerol-3-phosphate dehydrogenase (NAD+): Gpd1l (363159), Gpd1l3 (502711), Gpd1 (60666).
* sn-Glycerol 3-phosphate <=> Glycerol. ATP + Glycerol <=> ADP + sn-Glycerol 3-phosphate (R00847, EC 2.7.1.30). Catalysed by glycerol kinase: Gk2 (289481), Gykl1 (291468), Gk (79223).
* sn-Glycerol 3-phosphate <=> Glycerone phosphate. sn-Glycerol 3-phosphate + FAD <=> Glycerone phosphate + FADH2 (R00848, EC 1.1.5.3). Catalysed by glycerol-3-phosphate dehydrogenase: Gpd2 (25062).
* Acylglycerone phosphate <=> O-Alkylglycerone phosphate. Acylglycerone phosphate + Long-chain alcohol <=> O-Alkylglycerone phosphate + Long-chain acid anion (R04311, EC 2.5.1.26). Catalysed by alkyldihydroxyacetonephosphate synthase: Agps (84114).
* 1-Alkyl-2-acetyl-sn-glycerol <=> 2-Acetyl-1-alkyl-sn-glycero-3-phosphocholine. CDP-choline + 1-Alkyl-2-acetyl-sn-glycerol <=> CMP + 2-Acetyl-1-alkyl-sn-glycero-3-phosphocholine (R04321, EC 2.7.8.2). Catalysed by diacylglycerol cholinephosphotransferase: Chpt1; choline/ethanolamine phosphotransferase: Cept1.
* 2-Acetyl-1-alkyl-sn-glycero-3-phosphocholine <=> 1-Organyl-2-lyso-sn-glycero-3-phosphocholine. Acetyl-CoA + 1-Organyl-2-lyso-sn-glycero-3-phosphocholine <=> CoA + 2-Acetyl-1-alkyl-sn-glycero-3-phosphocholine (R03437, EC 2.3.1.67). Catalysed by lysophosphatidylcholine acyltransferase / lyso-PAF acetyltransferase: Lpcat2 (100359680), Lpcat2b (289439), Lpcat1 (361467); lysophospholipid acyltransferase: Lpcat4 (296048).
* 1-Organyl-2-lyso-sn-glycero-3-phosphocholine <=> 1-Radyl-2-acyl-sn-glycero-3-phosphocholine. Acyl-CoA + 1-Organyl-2-lyso-sn-glycero-3-phosphocholine <=> CoA + 1-Radyl-2-acyl-sn-glycero-3-phosphocholine (R03438, EC 2.3.1.23). Catalysed by lysophosphatidylcholine acyltransferase / lyso-PAF acetyltransferase: Lpcat2, Lpcat2b, Lpcat1.
* 1-Organyl-2-lyso-sn-glycero-3-phosphocholine <=> 1-Radyl-2-acyl-sn-glycero-3-phosphocholine. 1-Radyl-2-acyl-sn-glycero-3-phosphocholine + H2O <=> 1-Organyl-2-lyso-sn-glycero-3-phosphocholine + Carboxylate (R07387, EC 3.1.1.4). Catalysed by secretory phospholipase A2: Pla2g3, Pla2g5, Pla2g10, Pla2g2c, Pla2g1b, Pla2g2a, Pla2g2d, Pla2g2e, Pla2g12a, Pla2g12b, Pla2g2f; phospholipase B1, membrane-associated: Plb1; cytosolic phospholipase A2: Pla2g4a, Pla2g4e, Pla2g4b, Pla2g4c, Pla2g4d, Pla2g4f; calcium-independent phospholipase A2: Pla2g6; HRAS-like suppressor 3: Plaat3.
* 2-Acetyl-1-alkyl-sn-glycero-3-phosphocholine <=> 1-Organyl-2-lyso-sn-glycero-3-phosphocholine. 2-Acetyl-1-alkyl-sn-glycero-3-phosphocholine + H2O <=> 1-Organyl-2-lyso-sn-glycero-3-phosphocholine + Acetate (R04452, EC 3.1.1.47). Catalysed by platelet-activating factor acetylhydrolase: Pla2g7 (301265), Pafah2 (313611); platelet-activating factor acetylhydrolase IB subunit alpha: Pafah1b1 (83572); platelet-activating factor acetylhydrolase IB subunit beta/gamma: Pafah1b3 (114113), Pafah1b2 (64189).
* 1,2-Diacyl-sn-glycerol <=> Phosphatidate. ATP + 1,2-Diacyl-sn-glycerol <=> ADP + Phosphatidate (R02240, EC 2.7.1.107). Catalysed by diacylglycerol kinase (ATP): Dgkq (100361138), Dgka (140866), Dgkg (25666), Dgkh (361076), Dgkk (367745), Dgkd (368088), Dgke (497978), Dgkb (54248), Dgki (688705), Dgkz (81821).
* N-Acetyl-D-glucosamine 6-phosphate <=> D-Glucosamine 6-phosphate. N-Acetyl-D-glucosamine 6-phosphate + H2O <=> D-Glucosamine 6-phosphate + Acetate (R02059, EC 3.5.1.25). Catalysed by N-acetylglucosamine-6-phosphate deacetylase: Amdhd2 (302972).
* cis-4-Hydroxy-D-proline <=> 1-Pyrroline-4-hydroxy-2-carboxylate. cis-4-Hydroxy-D-proline + Oxygen <=> 1-Pyrroline-4-hydroxy-2-carboxylate + Hydrogen peroxide (R04221, EC 1.4.3.3). Catalysed by D-amino-acid oxidase: Dao.
* 3-(Methylthio)propanoate <=> 1,2-Dihydroxy-5-(methylthio)pent-1-en-3-one. 1,2-Dihydroxy-5-(methylthio)pent-1-en-3-one + Oxygen <=> 3-(Methylthio)propanoate + Formate + CO (R07363, EC 1.13.11.53). Catalysed by 1,2-dihydroxy-3-keto-5-methylthiopentene dioxygenase: Adi1.
* Ethylene oxide <=> Ethylene glycol. Ethylene oxide + H2O <=> Ethylene glycol (R05842, EC 3.3.2.10). Catalysed by soluble epoxide hydrolase / lipid-phosphate phosphatase: Ephx2 (65030).
* Phytic acid <=> 1-Diphosinositol pentakisphosphate. ATP + Phytic acid <=> ADP + 1-Diphosinositol pentakisphosphate (R05799, EC 2.7.4.24). Catalysed by inositol-hexakisphosphate/diphosphoinositol-pentakisphosphate 1-kinase: Ppip5k1 (311355), Ppip5k2 (501194).
* 1-Diphosinositol pentakisphosphate <=> 1D-myo-Inositol 1,5-bis(diphosphate) 2,3,4,6-tetrakisphosphate. ATP + 1-Diphosinositol pentakisphosphate <=> ADP + 1D-myo-Inositol 1,5-bis(diphosphate) 2,3,4,6-tetrakisphosphate (R10548, EC 2.7.4.21). Catalysed by inositol-hexakisphosphate 5-kinase: Ip6k1 (50560), Ip6k2 (59268), Ip6k3 (688862).
* Phytic acid <=> 5-PP-InsP5. ATP + Phytic acid <=> ADP + 5-PP-InsP5 (R09087, EC 2.7.4.21). Catalysed by inositol-hexakisphosphate 5-kinase: Ip6k1, Ip6k2, Ip6k3.
* 5-PP-InsP5 <=> 1D-myo-Inositol 1,5-bis(diphosphate) 2,3,4,6-tetrakisphosphate. ATP + 5-PP-InsP5 <=> ADP + 1D-myo-Inositol 1,5-bis(diphosphate) 2,3,4,6-tetrakisphosphate (R08964, EC 2.7.4.24). Catalysed by inositol-hexakisphosphate/diphosphoinositol-pentakisphosphate 1-kinase: Ppip5k1, Ppip5k2.
* Calcidiol <=> Secalciferol. Calcidiol + 2 Reduced adrenal ferredoxin + 2 H+ + Oxygen <=> Secalciferol + 2 Oxidized adrenal ferredoxin + H2O (R09516, EC 1.14.15.16). Catalysed by vitamin D3 24-hydroxylase: Cyp24a1 (25279).
* Calcitriol <=> Calcitetrol. Calcitriol + 2 Reduced adrenal ferredoxin + 2 H+ + Oxygen <=> Calcitetrol + 2 Oxidized adrenal ferredoxin + H2O (R09515, EC 1.14.15.16). Catalysed by vitamin D3 24-hydroxylase: Cyp24a1.
* 1-Acylglycerol <=> 1-Acyl-sn-glycerol 3-phosphate. ATP + 1-Acylglycerol <=> ADP + 1-Acyl-sn-glycerol 3-phosphate (R02757, EC 2.7.1.94). Catalysed by acylglycerol kinase: Agk (502749).
* 1-Acylglycerol <=> 1,2-Diacyl-sn-glycerol. Acyl-CoA + 1-Acylglycerol <=> CoA + 1,2-Diacyl-sn-glycerol (R03755, EC 2.3.1.22). Catalysed by 2-acylglycerol O-acyltransferase 2: Mogat2 (681211), Mogat3 (685560); 2-acylglycerol O-acyltransferase 1: Mogat1 (363261).
* 1-Acylglycerol <=> 1,2-Diacyl-sn-glycerol. 2,3-Dehydroacyl-CoA + 1-Acylglycerol <=> CoA + 1,2-Diacyl-sn-glycerol (R03756, EC 2.3.1.22). Catalysed by 2-acylglycerol O-acyltransferase 2: Mogat2, Mogat3; 2-acylglycerol O-acyltransferase 1: Mogat1.
* Lactosylceramide <=> Globotriaosylceramide. H2O + Globotriaosylceramide <=> D-Galactose + Lactosylceramide (R05961, EC 3.2.1.22). Catalysed by alpha-galactosidase: Gla.
* Globotriaosylceramide <=> Globoside. H2O + Globoside <=> N-Acetyl-D-galactosamine + Globotriaosylceramide (R05963, EC 3.2.1.52). Catalysed by hexosaminidase: Hexb, Hexa.
* Globoside <=> Galactosylgloboside. UDP-D-galactose + Globoside <=> UDP + Galactosylgloboside (R05964, EC 2.4.1.-). Catalysed by beta-1,3-galactosyltransferase 5: B3galt5.
* Galactosylgloboside <=> Monosialylgalactosylgloboside. CMP-N-acetylneuraminate + Galactosylgloboside <=> CMP + Monosialylgalactosylgloboside (R05967, EC 2.4.3.2). Catalysed by beta-galactoside alpha-2,3-sialyltransferase (sialyltransferase 4A): St3gal1; beta-galactoside alpha-2,3-sialyltransferase (sialyltransferase 4B): St3gal2.
* Monosialylgalactosylgloboside <=> V3(NeuAc)2-Gb5Cer. Monosialylgalactosylgloboside + CMP-N-acetylneuraminate <=> V3(NeuAc)2-Gb5Cer + CMP (R13175, EC 2.4.3.8). Catalysed by alpha-N-acetylneuraminate alpha-2,8-sialyltransferase (sialyltransferase 8A): St8sia1.
* Globoside <=> IV4-alpha-Gal-Gb4Cer. UDP-D-galactose + Globoside <=> UDP + IV4-alpha-Gal-Gb4Cer (R11376, EC 2.4.1.228). Catalysed by lactosylceramide 4-alpha-galactosyltransferase: A4galt.
* IV4-alpha-Gal-Gb4Cer <=> NORint. UDP-N-acetyl-D-galactosamine + IV4-alpha-Gal-Gb4Cer <=> UDP + NORint (R11379, EC 2.4.1.79). Catalysed by galactosylgalactosylglucosylceramide beta-D-acetylgalactosaminyltransferase: B3galnt1.
* NORint <=> NOR2 antigen. UDP-D-galactose + NORint <=> UDP + NOR2 antigen (R11377, EC 2.4.1.228). Catalysed by lactosylceramide 4-alpha-galactosyltransferase: A4galt.
* Lactosylceramide <=> iGb3-Cer. UDP-D-galactose + Lactosylceramide <=> UDP + iGb3-Cer (R11320, EC 2.4.1.87). Catalysed by alpha-1,3-galactosyltransferase 2: A3galt2 (171553).
* GM3 <=> GM2. UDP-N-acetyl-D-galactosamine + GM3 <=> UDP + GM2 (R05939, EC 2.4.1.92). Catalysed by (N-Acetylneuraminyl)-galactosylglucosylceramide N-acetylgalactosaminyltransferase: B4galnt1 (64828).
* GM2 <=> GM1. UDP-D-galactose + GM2 <=> UDP + GM1 (R05941, EC 2.4.1.62). Catalysed by ganglioside galactosyltransferase: B3galt4 (171079).
* GM1 <=> GD1a. CMP-N-acetylneuraminate + GM1 <=> CMP + GD1a (R05942, EC 2.4.3.2). Catalysed by beta-galactoside alpha-2,3-sialyltransferase (sialyltransferase 4A): St3gal1; beta-galactoside alpha-2,3-sialyltransferase (sialyltransferase 4B): St3gal2.
* GD1a <=> GT1a. CMP-N-acetylneuraminate + GD1a <=> CMP + GT1a (R05943, EC 2.4.3.-). Catalysed by alpha-N-acetyl-neuraminate alpha-2,8-sialyltransferase (sialyltransferase 8E): St8sia5.
* GM2 <=> GM1. GM1 + H2O <=> GM2 + D-Galactose (R06010, EC 3.2.1.23). Catalysed by beta-galactosidase: Glb1.
* GM3 <=> GM2. GM2 + H2O <=> GM3 + N-Acetyl-D-galactosamine (R06004, EC 3.2.1.52). Catalysed by hexosaminidase: Hexb, Hexa.
* GD3 <=> GD2. UDP-N-acetyl-D-galactosamine + GD3 <=> UDP + GD2 (R05946, EC 2.4.1.92). Catalysed by (N-Acetylneuraminyl)-galactosylglucosylceramide N-acetylgalactosaminyltransferase: B4galnt1.
* GD2 <=> GD1b. UDP-D-galactose + GD2 <=> UDP + GD1b (R05948, EC 2.4.1.62). Catalysed by ganglioside galactosyltransferase: B3galt4.
* GD1b <=> GT1b. CMP-N-acetylneuraminate + GD1b <=> CMP + GT1b (R05949, EC 2.4.3.2). Catalysed by beta-galactoside alpha-2,3-sialyltransferase (sialyltransferase 4A): St3gal1; beta-galactoside alpha-2,3-sialyltransferase (sialyltransferase 4B): St3gal2.
* GT1b <=> GQ1b. CMP-N-acetylneuraminate + GT1b <=> CMP + GQ1b (R05950, EC 2.4.99.-). Catalysed by alpha-N-acetyl-neuraminate alpha-2,8-sialyltransferase (sialyltransferase 8E): St8sia5.
* GT3 <=> GT2. UDP-N-acetyl-D-galactosamine + GT3 <=> UDP + GT2 (R05952, EC 2.4.1.92). Catalysed by (N-Acetylneuraminyl)-galactosylglucosylceramide N-acetylgalactosaminyltransferase: B4galnt1.
* GT2 <=> GT1c. UDP-D-galactose + GT2 <=> UDP + GT1c (R05953, EC 2.4.1.62). Catalysed by ganglioside galactosyltransferase: B3galt4.
* Choline phosphate <=> Choline. Choline phosphate + H2O <=> Choline + Orthophosphate (R06871, EC 3.1.3.75). Catalysed by phosphoethanolamine/phosphocholine phosphatase: Phospho1 (287644).
* Phosphatidylethanolamine <=> Phosphatidate. Phosphatidylethanolamine + H2O <=> Ethanolamine + Phosphatidate (R02051, EC 3.1.4.4). Catalysed by phospholipase D1/2: Pld1, Pld2; phospholipase D3/4: Pld3, Pld4.
* Phosphatidylethanolamine <=> Phosphatidylserine. Phosphatidylethanolamine + L-Serine <=> Phosphatidylserine + Ethanolamine (R07376, EC 2.7.8.29). Catalysed by phosphatidylserine synthase 2: Ptdss2 (293620).
* CDP-diacylglycerol <=> Phosphatidylglycerophosphate. CDP-diacylglycerol + sn-Glycerol 3-phosphate <=> CMP + Phosphatidylglycerophosphate (R01801, EC 2.7.8.5). Catalysed by CDP-diacylglycerol---glycerol-3-phosphate 3-phosphatidyltransferase: Pgs1 (303698).
* CDP-diacylglycerol + Phosphatidylglycerol <=> Cardiolipin. Phosphatidylglycerol + CDP-diacylglycerol <=> Cardiolipin + CMP (R02030, EC 2.7.8.41). Catalysed by cardiolipin synthase (CMP-forming): Crls1 (366196).
* D-Glucose 6-phosphate <=> D-Glucose. ATP + D-Glucose <=> ADP + D-Glucose 6-phosphate (R00299, EC 2.7.1.1, 2.7.1.2). Catalysed by hexokinase: Hkdc1, Hk1, Hk2, Hk3; glucokinase: Gck.
* D-Glucose 6-phosphate <=> D-Glucose. D-Glucose 6-phosphate + H2O <=> D-Glucose + Orthophosphate (R00303, EC 3.1.3.9). Catalysed by glucose-6-phosphatase: G6pc1, G6pc3, G6pc2.
* D-Glucose 6-phosphate <=> D-Fructose 6-phosphate (R00771, EC 5.3.1.9). Catalysed by glucose-6-phosphate isomerase: Gpi.
* D-Glucose 6-phosphate <=> 1D-myo-Inositol 3-phosphate (R07324, EC 5.5.1.4). Catalysed by myo-inositol-1-phosphate synthase: Isyna1 (290651).
* D-Ornithine <=> 5-Amino-2-oxopentanoic acid. D-Ornithine + H2O + Oxygen <=> 5-Amino-2-oxopentanoic acid + Ammonia + Hydrogen peroxide (R02457, EC 1.4.3.3). Catalysed by D-amino-acid oxidase: Dao.
* Lactosylceramide <=> Glucosylceramide. Lactosylceramide + H2O <=> Glucosylceramide + D-Galactose (R03355, EC 3.2.1.23). Catalysed by beta-galactosidase: Glb1.
* Lactosylceramide <=> GA2. UDP-N-acetyl-D-galactosamine + Lactosylceramide <=> UDP + GA2 (R05938, EC 2.4.1.92). Catalysed by (N-Acetylneuraminyl)-galactosylglucosylceramide N-acetylgalactosaminyltransferase: B4galnt1.
* GA2 <=> Asialo-GM1. UDP-D-galactose + GA2 <=> UDP + Asialo-GM1 (R05956, EC 2.4.1.62). Catalysed by ganglioside galactosyltransferase: B3galt4.
* Asialo-GM1 <=> GM1b. CMP-N-acetylneuraminate + Asialo-GM1 <=> CMP + GM1b (R05957, EC 2.4.3.2). Catalysed by beta-galactoside alpha-2,3-sialyltransferase (sialyltransferase 4A): St3gal1; beta-galactoside alpha-2,3-sialyltransferase (sialyltransferase 4B): St3gal2.
* GM1b <=> GD1c. CMP-N-acetylneuraminate + GM1b <=> CMP + GD1c (R05958). Catalysed by alpha-N-acetyl-neuraminate alpha-2,8-sialyltransferase (sialyltransferase 8E): St8sia5.
* Lactosylceramide <=> Lactosylceramide sulfate. 3'-Phosphoadenylyl sulfate + Lactosylceramide <=> Adenosine 3',5'-bisphosphate + Lactosylceramide sulfate (R12960, EC 2.8.2.11). Catalysed by galactosylceramide sulfotransferase: Gal3st1.
* Lactosylceramide sulfate <=> Gangliotriaosylceramide-II3 sulfate. UDP-N-acetyl-D-galactosamine + Lactosylceramide sulfate <=> UDP + Gangliotriaosylceramide-II3 sulfate (R12962, EC 2.4.1.92). Catalysed by (N-Acetylneuraminyl)-galactosylglucosylceramide N-acetylgalactosaminyltransferase: B4galnt1.
* Lactosylceramide sulfate <=> Gangliotriaosylceramide-II3 sulfate. Gangliotriaosylceramide-II3 sulfate + H2O <=> Lactosylceramide sulfate + N-Acetyl-D-galactosamine (R12963, EC 3.2.1.52). Catalysed by hexosaminidase: Hexb, Hexa.
* Lactosylceramide <=> Lactosylceramide sulfate. Lactosylceramide sulfate + H2O <=> Lactosylceramide + Sulfate (R12961, EC 3.1.6.8). Catalysed by arylsulfatase A: Arsa.
* Glutathione <=> Cys-Gly. Glutathione + H2O <=> Cys-Gly + L-Glutamate (R00494, EC 3.4.19.13). Catalysed by gamma-glutamyltranspeptidase / glutathione hydrolase: Ggt7 (156275), Ggt6 (408206); gamma-glutamyltranspeptidase / glutathione hydrolase / leukotriene-C4 hydrolase: Ggt1 (116568), Ggt5 (29566).
* Cys-Gly <=> Glycine + L-Cysteine. Cys-Gly + H2O <=> L-Cysteine + Glycine (R00899, EC 3.4.11.1, 3.4.11.2). Catalysed by aminopeptidase N: Anpep (81641); cytosol aminopeptidase: Lap3 (289668).
* Glutathione <=> (5-L-Glutamyl)-L-amino acid. Glutathione + L-Amino acid <=> Cys-Gly + (5-L-Glutamyl)-L-amino acid (R01262, EC 2.3.2.2). Catalysed by gamma-glutamyltranspeptidase / glutathione hydrolase: Ggt7, Ggt6; gamma-glutamyltranspeptidase / glutathione hydrolase / leukotriene-C4 hydrolase: Ggt1, Ggt5.
* (5-L-Glutamyl)-L-amino acid <=> 5-Oxoproline. (5-L-Glutamyl)-L-amino acid <=> 5-Oxoproline + L-Amino acid (R03749, EC 4.3.2.9). Catalysed by gamma-glutamylcyclotransferase: Ggct.
* Glutathione <=> R-S-Glutathione. RX + Glutathione <=> Halide + R-S-Glutathione (R03522, EC 2.5.1.18). Catalysed by glutathione S-transferase: Gsto1 (114846), Mgst1 (171341), Gsta1 (24421), Gsta2 (24422), Gstm1 (24423), Gstm2 (24424), Gstt1 (25260), Mgst3 (289197), Gstt2 (29487), Mgst2 (295037), Gstm5l (295362), Gsta4 (300850), Gsto2 (309465), Gsta3l1 (363205), Gsta5 (494499), Gsta3 (494500), Mgst3l1 (498340), Gstt3 (499422), Gstm6 (499688), Gstm4 (499689), Gsta6 (501110), Gstm3 (57298), Gstm5 (64352), Gstt4 (686922), Gstm7 (81869); prostaglandin-H2 D-isomerase / glutathione transferase: Hpgds (58962); glutathione S-transferase kappa 1: Gstk1 (297029); glutathione S-transferase P: 100911464, Gstp1 (24426), Gstp3 (293656); glutathione transferase: Lancl1 (114515).
* R-S-Glutathione <=> R-S-Cysteinylglycine. R-S-Glutathione + H2O <=> R-S-Cysteinylglycine + L-Glutamate (R03916, EC 2.3.2.2). Catalysed by gamma-glutamyltranspeptidase / glutathione hydrolase: Ggt7, Ggt6; gamma-glutamyltranspeptidase / glutathione hydrolase / leukotriene-C4 hydrolase: Ggt1, Ggt5.
* R-S-Cysteinylglycine <=> S-Substituted L-cysteine. R-S-Cysteinylglycine + H2O <=> S-Substituted L-cysteine + Glycine (R04951, EC 3.4.11.1, 3.4.11.2). Catalysed by aminopeptidase N: Anpep; cytosol aminopeptidase: Lap3.
* S-Substituted L-cysteine <=> S-Substituted N-acetyl-L-cysteine. Acetyl-CoA + S-Substituted L-cysteine <=> CoA + S-Substituted N-acetyl-L-cysteine (R04950, EC 2.3.1.80). Catalysed by N-acetyltransferase 8: Nat8f4 (102549803), Nat8f3 (113892), Nat8f5 (114020), Nat8b (171084), Nat8f2 (500237), Nat8f1 (59300), Nat8 (64570).
* Glutathione disulfide <=> Glutathione. 2 Glutathione + NADP+ <=> Glutathione disulfide + NADPH + H+ (R00115, EC 1.8.1.7). Catalysed by glutathione reductase (NADPH): Gsr (116686).
* Glutathione <=> 5-Oxoproline + Cys-Gly. Glutathione <=> Cys-Gly + 5-Oxoproline (R11861, EC 4.3.2.7). Catalysed by glutathione-specific gamma-glutamylcyclotransferase: Chac2 (360994), Chac1 (362196).
* Glutathione disulfide <=> Glutathione. Hydrogen peroxide + 2 Glutathione <=> Glutathione disulfide + 2 H2O (R00274, EC 1.11.1.9). Catalysed by glutathione peroxidase: Gpx5 (113919), Gpx1 (24404), Gpx6 (259233), Gpx2 (29326), Gpx8 (294744), Gpx7 (298376), Gpx3 (64317).
* Glutathione disulfide <=> Glutathione. Insulin + 2 Glutathione <=> Reduced insulin + Glutathione disulfide (R02824, EC 1.8.4.2). Catalysed by protein-disulfide reductase (glutathione): Txndc12 (298370).
* Glutathione disulfide <=> Glutathione. Lipid hydroperoxide + 2 Glutathione <=> Lipid + Glutathione disulfide + 2 H2O (R03167, EC 1.11.1.12). Catalysed by phospholipid-hydroperoxide glutathione peroxidase: Gpx4 (29328).
* Glutathione disulfide <=> Glutathione. Protein dithiol + Glutathione disulfide <=> Protein disulfide + 2 Glutathione (R03915, EC 1.8.4.2). Catalysed by protein-disulfide reductase (glutathione): Txndc12.
* Glutathione disulfide <=> Glutathione. 2 Glutathione + ROOH <=> Glutathione disulfide + H2O + ROH (R12578, EC 1.11.1.27). Catalysed by peroxiredoxin 6: Prdx6.
* Lc4Cer <=> 3'-isoLM1. CMP-N-acetylneuraminate + Lc4Cer <=> CMP + 3'-isoLM1 (R06153, EC 2.4.3.6). Catalysed by N-acetyllactosaminide alpha-2,3-sialyltransferase (sialyltransferase 6): St3gal3 (64445); beta-galactoside alpha-2,3-sialyltransferase (sialyltransferase 4C): St3gal4 (363040).
* Lc4Cer <=> IV2Fuc-Lc4Cer. GDP-L-fucose + Lc4Cer <=> GDP + IV2Fuc-Lc4Cer (R06156, EC 2.4.1.69). Catalysed by galactoside 2-L-fucosyltransferase 1/2: Sec1 (308586), Fut2 (58924), Fut1 (81919).
* IV2Fuc-Lc4Cer <=> Type IB glycolipid. UDP-D-galactose + IV2Fuc-Lc4Cer <=> UDP + Type IB glycolipid (R06168, EC 2.4.1.37). Catalysed by histo-blood group ABO system transferase: Abo (100301568), Abo2 (296504), Abo3 (65270).
* Lc4Cer <=> (Gal)3 (Glc)1 (GlcNAc)1 (Cer)1. UDP-D-galactose + Lc4Cer <=> UDP + G00038 (R06169, EC 2.4.1.87). Catalysed by N-acetyllactosaminide 3-alpha-galactosyltransferase: Ggta1 (246766).
* (Gal)3 (Glc)1 (GlcNAc)1 (Cer)1 <=> Type IB glycolipid. GDP-L-fucose + G00038 <=> GDP + Type IB glycolipid (R06170, EC 2.4.1.69). Catalysed by galactoside 2-L-fucosyltransferase 1/2: Sec1, Fut2, Fut1.
* Paragloboside <=> nLc5Cer. UDP-N-acetyl-D-glucosamine + Paragloboside <=> UDP + nLc5Cer (R05975, EC 2.4.1.149). Catalysed by N-acetyllactosaminide beta-1,3-N-acetylglucosaminyltransferase: B3gnt2 (305571); beta-1,3-N-acetylglucosaminyltransferase 3: B3gnt3 (290638); beta-1,3-N-acetylglucosaminyltransferase 4: B3gnt4 (288752).
* nLc5Cer <=> nLc6Cer. UDP-D-galactose + nLc5Cer <=> UDP + nLc6Cer (R06033, EC 2.4.1.-). Catalysed by beta-1,4-galactosyltransferase 1: B4galt1; beta-1,4-galactosyltransferase 3: B4galt3; beta-1,4-galactosyltransferase 4: B4galt4.
* nLc6Cer <=> (Gal)3 (Glc)1 (GlcNAc)3 (Cer)1. UDP-N-acetyl-D-glucosamine + nLc6Cer <=> UDP + G00077 (R06189, EC 2.4.1.150). Catalysed by N-acetyllactosaminide beta-1,6-N-acetylglucosaminyltransferase: 102549059, Gcnt2 (306860).
* Paragloboside <=> IV3Gala-nLc4-Cer. UDP-D-galactose + Paragloboside <=> UDP + IV3Gala-nLc4-Cer (R05978, EC 2.4.1.87). Catalysed by N-acetyllactosaminide 3-alpha-galactosyltransferase: Ggta1.
* IV3Gala-nLc4-Cer <=> Type II B antigen. GDP-L-fucose + IV3Gala-nLc4-Cer <=> GDP + Type II B antigen (R06027, EC 2.4.1.-). Catalysed by galactoside 2-L-fucosyltransferase 1/2: Sec1, Fut2, Fut1.
* Paragloboside <=> IV2Fuc-nLc4Cer. GDP-L-fucose + Paragloboside <=> GDP + IV2Fuc-nLc4Cer (R06024, EC 2.4.1.69). Catalysed by galactoside 2-L-fucosyltransferase 1/2: Sec1, Fut2, Fut1.
* IV2Fuc-nLc4Cer <=> Type II B antigen. UDP-D-galactose + IV2Fuc-nLc4Cer <=> UDP + Type II B antigen (R06029, EC 2.4.1.37). Catalysed by histo-blood group ABO system transferase: Abo, Abo2, Abo3.
* IV2Fuc-nLc4Cer <=> III3,IV2Fuc-nLc4Cer. GDP-L-fucose + IV2Fuc-nLc4Cer <=> GDP + III3,IV2Fuc-nLc4Cer (R06095, EC 2.4.1.152, 2.4.1.-). Catalysed by 4-galactosyl-N-acetylglucosaminide 3-alpha-L-fucosyltransferase: Fut9 (84597); galactoside alpha-1,3-fucosyltransferase 4: Fut4 (60670).
* Paragloboside <=> III3Fuc-nLc4Cer. GDP-L-fucose + Paragloboside <=> GDP + III3Fuc-nLc4Cer (R06025, EC 2.4.1.152, 2.4.1.-). Catalysed by 4-galactosyl-N-acetylglucosaminide 3-alpha-L-fucosyltransferase: Fut9; galactoside alpha-1,3-fucosyltransferase 4: Fut4.
* Paragloboside <=> IV4Gala-nLc4-Cer. UDP-D-galactose + Paragloboside <=> UDP + IV4Gala-nLc4-Cer (R11375, EC 2.4.1.228). Catalysed by lactosylceramide 4-alpha-galactosyltransferase: A4galt.
* Paragloboside <=> PX2. UDP-N-acetyl-D-galactosamine + Paragloboside <=> UDP + PX2 (R11378, EC 2.4.1.79). Catalysed by galactosylgalactosylglucosylceramide beta-D-acetylgalactosaminyltransferase: B3galnt1.
* L-Fucose <=> L-Fucono-1,5-lactone. L-Fucose + NAD+ <=> L-Fucono-1,5-lactone + NADH + H+ (R08926, EC 1.1.1.122). Catalysed by D-threo-aldose 1-dehydrogenase: Hsd17b14.
* Dolichyl diphosphate <=> Dolichyl phosphate. Dolichyl diphosphate + H2O <=> Dolichyl phosphate + Orthophosphate (R01004, EC 3.6.1.43). Catalysed by dolichyldiphosphatase: Dolpp1 (296624).
* Peptide <=> L-Proline. Peptide + H2O <=> L-Proline + Peptide (R00135, EC 3.4.11.5). Catalysed by cytosol aminopeptidase: Lap3.
* Pyridoxal <=> Pyridoxal phosphate. Pyridoxal phosphate + H2O <=> Pyridoxal + Orthophosphate (R00173, EC 3.1.3.74). Catalysed by pyridoxal phosphatase: Pdxp; pyridoxal phosphate phosphatase PHOSPHO2: Phospho2.
* P1,P3-Bis(5'-adenosyl) triphosphate <=> ADP. P1,P3-Bis(5'-adenosyl) triphosphate + H2O <=> ADP + AMP (R00187, EC 3.6.1.29). Catalysed by bis(5'-adenosyl)-triphosphatase: Fhit (60398); ectonucleotide pyrophosphatase/phosphodiesterase family member 4: Enpp4 (301261).
* 4-Hydroxy-2-oxoglutarate <=> Glyoxylate. 4-Hydroxy-2-oxoglutarate <=> Pyruvate + Glyoxylate (R00470, EC 4.1.3.16). Catalysed by 4-hydroxy-2-oxoglutarate aldolase: Hoga1.
* L-Asparagine <=> L-Aspartate. L-Asparagine + H2O <=> L-Aspartate + Ammonia (R00485, EC 3.5.1.1). Catalysed by L-asparaginase / beta-aspartyl-peptidase: Asrgl1 (246307).
* L-Asparagine <=> L-Aspartate. ATP + L-Aspartate + L-Glutamine + H2O <=> AMP + Diphosphate + L-Asparagine + L-Glutamate (R00578, EC 6.3.5.4). Catalysed by asparagine synthase (glutamine-hydrolysing): Asns (25612).
* ITP <=> IDP. ITP + H2O <=> IDP + Orthophosphate (R00719, EC 3.6.1.5). Catalysed by apyrase: Entpd3, Entpd8, Entpd1.
* IDP <=> IMP. IDP + H2O <=> IMP + Orthophosphate (R00961, EC 3.6.1.5, 3.6.1.6, 3.6.1.64). Catalysed by apyrase: Entpd3, Entpd8, Entpd1; ectonucleoside triphosphate diphosphohydrolase 5/6: Entpd5, Entpd6; soluble calcium-activated nucleotidase 1: Cant1; ectonucleoside triphosphate diphosphohydrolase 4: Entpd4; U8 snoRNA-decapping enzyme: Nudt16 (363129), Nudt16l2 (688828).
* ITP <=> IMP. ITP + H2O <=> IMP + Diphosphate (R00720, EC 3.6.1.66). Catalysed by XTP/dITP diphosphohydrolase: Itpa.
* ITP <=> IDP. ATP + IDP <=> ADP + ITP (R00722, EC 2.7.4.6). Catalysed by nucleoside-diphosphate kinase: Nme7, Nme1, Nme6, Nme4, Nme2, Nme3; adenylate/nucleoside-diphosphate kinase: Ak9.
* Ethanol <=> Acetaldehyde. Ethanol + NADP+ <=> Acetaldehyde + NADPH + H+ (R00746, EC 1.1.1.2). Catalysed by alcohol dehydrogenase (NADP+): Akr1a1.
* Ethanol <=> Acetaldehyde. Ethanol + NAD+ <=> Acetaldehyde + NADH + H+ (R00754, EC 1.1.1.1). Catalysed by S-(hydroxymethyl)glutathione dehydrogenase / alcohol dehydrogenase: Adh5; alcohol dehydrogenase 1/7: Adh7, Adh1c; alcohol dehydrogenase 6: Adh6; alcohol dehydrogenase 4: Adh4.
* D-Sorbitol <=> D-Fructose. D-Sorbitol + NAD+ <=> D-Fructose + NADH + H+ (R00875, EC 1.1.1.14). Catalysed by L-iditol 2-dehydrogenase: Sord.
* beta-Alanyl-L-arginine <=> beta-Alanine. ATP + L-Arginine + beta-Alanine <=> ADP + Orthophosphate + beta-Alanyl-L-arginine (R00912, EC 6.3.2.11). Catalysed by carnosine synthase: Carns1.
* P1,P4-Bis(5'-uridyl) tetraphosphate <=> UTP. P1,P4-Bis(5'-uridyl) tetraphosphate + H2O <=> UTP + UMP (R00969, EC 3.6.1.17). Catalysed by bis(5'-nucleosidyl)-tetraphosphatase: Nudt2.
* Dolichyl phosphate D-mannose <=> GDP-mannose + Dolichyl phosphate. GDP-mannose + Dolichyl phosphate <=> GDP + Dolichyl phosphate D-mannose (R01009, EC 2.4.1.83). Catalysed by dolichol-phosphate mannosyltransferase: Dpm1 (296394); dolichol phosphate-mannose biosynthesis regulatory protein: Dpm2; dolichol-phosphate mannosyltransferase subunit 3: Dpm3 (502017).
* D-Ribose <=> D-Ribose 5-phosphate. ATP + D-Ribose <=> ADP + D-Ribose 5-phosphate (R01051, EC 2.7.1.15). Catalysed by ribokinase: Rbks (362706).
* ADP-ribose <=> D-Ribose 5-phosphate. ADP-ribose + H2O <=> AMP + D-Ribose 5-phosphate (R01054, EC 3.6.1.13, 3.6.1.53). Catalysed by manganese-dependent ADP-ribose/CDP-alcohol diphosphatase: Adprm (287406); ADP-ribose diphosphatase / 8-oxo-dGDP phosphatase / ADP-D-ribose pyrophosphorylase: Nudt5 (361274); ADP-ribose diphosphatase: Nudt9 (305149).
* Histamine <=> L-Histidine. L-Histidine <=> Histamine + CO2 (R01167, EC 4.1.1.22). Catalysed by histidine decarboxylase: Hdc (24443).
* P1,P4-Bis(5'-guanosyl) tetraphosphate <=> GTP. P1,P4-Bis(5'-guanosyl) tetraphosphate + H2O <=> GTP + GMP (R01232, EC 3.6.1.17). Catalysed by bis(5'-nucleosidyl)-tetraphosphatase: Nudt2.
* 2-Oxosuccinamate <=> Oxaloacetate. 2-Oxosuccinamate + H2O <=> Oxaloacetate + Ammonia (R00348, EC 3.5.1.3). Catalysed by omega-amidase: Nit2.
* Acyl-[acyl-carrier protein] <=> trans-2,3-Dehydroacyl-[acyl-carrier protein]. Acyl-[acyl-carrier protein] + NADP+ <=> trans-2,3-Dehydroacyl-[acyl-carrier protein] + NADPH + H+ (R01404, EC 1.3.1.-). Catalysed by fatty acid synthase, animal type: Fasn; mitochondrial enoyl-[acyl-carrier protein] reductase / trans-2-enoyl-CoA reductase: Mecr.

This pathway is Metabolic pathways - Rattus norvegicus (rat).
KEGG pathway rno01100
